One subsystem of SRR9205817.asm1 (Gibbons-Lab/2021_microbiome_course_data), a genome-scale metabolic model of an organism or community that the file does not name: 32 reactions and 23 genes.
The model file names no subsystems; reactions are grouped by the subsystem or pathway that their identifiers have in BiGG, VMH, KEGG or MetaCyc, so a group may be only a fragment of its pathway.

reaction | equation | compartment | EC | gene rule | PMID
2-Acetolactate methylmutase | (S)-2-Acetolactate => 2-Oxo-3-hydroxyisovalerate | cytosol | - | k141_134_43 | -
(R)-2,3-Dihydroxy-3-methylbutanoate:NADP+ oxidoreductase | (R)-2,3-Dihydroxy-3-methylbutanoate + NADP+ <=> 2-Oxo-3-hydroxyisovalerate + H+ + NADPH | cytosol | - | k141_134_43 | -
2 methylbutanal dehydrogenase acid forming | 2 methylbutyraldehyde + H2O + NAD+ <=> 2 methyl butanoic acid + 2 H+ + NADH | cytosol | - | - | -
Acetolactate synthase | (S)-2-Acetolactate + Thiamine diphosphate <=> Hydroxy ethyl Thiamin diphosphate + Pyruvate | cytosol | 2.2.1.6 | k141_134_47 | -
O3-Acetyl-L-serine acetate-lyase (adding hydrogen sulfide) | O-Acetyl-L-serine + Reduced thioredoxin + Thiosulfate => Acetate + L-Cysteine + Sulfite + Oxidized thioredoxin + H+ | cytosol | - | k141_82_39 | -
Aspartate transaminase | 2-Oxoglutarate + L-Cysteine => L-Glutamate + Mercaptopyruvate | cytosol | - | k141_148_26 | -
L-alanine dehydrogenase | L-Alanine + H2O + NAD+ => H+ + NADH + Ammonium + Pyruvate | cytosol | 1.4.1.1 | k141_133_87 | -
Aspartate-semialdehyde dehydrogenase | 4-Phospho-L-aspartate + NADPH + H+ <=> L-Aspartate 4-semialdehyde + NADP+ + Phosphate | cytosol | - | k141_144_17 | -
Carboxyspermidine dehydrogenase | L-Aspartate 4-semialdehyde + H+ + NADPH + Putrescine => Carboxyspermidine + H2O + NADP+ | cytosol | 1.5.1.43 | k141_100_6 | -
Carboxynorspermidine decarboxylase | Carboxyspermidine + H+ => CO2 + Spermidine | cytosol | 4.1.1.96 | k141_143_143 | -
Carbamoyl-phosphate synthase (glutamine-hydrolysing) | 2 ATP + L-Glutamine + H2O + Bicarbonate => 2 ADP + Carbamoyl phosphate + L-Glutamate + 2 H+ + Phosphate | cytosol | - | k141_110_34 and k141_110_35 | -
Cystathionine gamma-lyase | O-Acetyl-L-serine + L-Homocysteine => Acetate + L-Cystathionine + H+ | cytosol | - | k141_16_12 | -
3-deoxy-D-arabino-heptulosonate 7-phosphate synthetase | D-Erythrose 4-phosphate + H2O + Phosphoenolpyruvate => 2-Dehydro-3-deoxy-D-arabino-heptonate 7-phosphate + Phosphate | cytosol | - | k141_68_25 | -
Homocitrate synthase | Acetyl-CoA + 2-Oxoglutarate + H2O + 2 H+ => CoA + 2 Hydroxybutane 1 2 4 tricarboxylate C7H7O7 | cytosol | - | k141_131_48 or k141_131_52 | -
3-isopropylmalate dehydrogenase | 3-Carboxy-2-hydroxy-4-methylpentanoate + NAD+ => (2S)-2-isopropyl-3-oxosuccinate + H+ + NADH | cytosol | - | k141_131_47 | -
(2S)-2-isopropyl-3-oxosuccinate decarboxylation (spontaneous) | (2S)-2-isopropyl-3-oxosuccinate + H+ => 4-Methyl-2-oxopentanoate + CO2 | cytosol | - | - | -
L-Aspartate 2-oxoglutarate aminotransferase | L-Arogenate + Oxaloacetate <=> L-Aspartate + Prephenate + H+ | cytosol | - | k141_143_69 | -
Argininosuccinate synthase, reversible | L-Aspartate + ATP + L-Citrulline => AMP + N(omega)-(L-Arginino)succinate + Diphosphate + H+ | cytosol | - | k141_57_78 | -
LL-diaminopimelate aminotransferase | LL-2,6-Diaminoheptanedioate + 2-Oxoglutarate => L-Glutamate + H2O + H+ + 2,3,4,5-Tetrahydrodipicolinate | cytosol | 2.6.1.83 | k141_110_45 | -
L-Histidinol NAD oxidoreductase | L-Histidinol + NAD+ => H+ + L-Histidinal + NADH | cytosol | - | k141_48_13 | -
L-Histidinal NAD oxidoreductase | H2O + L-Histidinal + NAD+ => 2 H+ + L-Histidine + NADH | cytosol | - | k141_48_13 | -
Phosphoribosyl-ATP pyrophosphatase | H2O + 1-(5-Phosphoribosyl)-ATP => Diphosphate + 1-(5-Phosphoribosyl)-AMP + H+ | cytosol | - | k141_108_6 | -
2 oxobutanoyl coa phosphotransacetylation | 2-Methylbutanoyl-CoA + Phosphate => 2 methylbutanoyl p + CoA | cytosol | - | k141_57_22 | -
2 methylbutanoyl p acyl kinase | 2 methylbutanoyl p + ADP => 2 methyl butanoic acid + ATP | cytosol | - | k141_57_23 | -
Isovaleryl coa phosphotransacetylation | Isovaleryl-CoA + Phosphate => CoA + Isovaleryl phosphate | cytosol | - | k141_57_22 | -
Isovaleryl p acyl kinase | ADP + Isovaleryl phosphate => 3 methylbutanoic acid + ATP | cytosol | - | k141_57_23 | -
Isobutyryl phosphotransacetylase | Isobutyryl-CoA + Phosphate => CoA + Isobutyryl phosphate | cytosol | - | k141_57_22 | -
Isobutyryl p acyl kinase | ADP + Isobutyryl phosphate => 2 methylpropanoic acid + ATP | cytosol | - | k141_57_23 | -
2 methylpropanoic acid transport H symport | 2 methylpropanoic acid [cytosol] + H+ [cytosol] <=> 2 methylpropanoic acid [extracellular space] + H+ [extracellular space] | several | - | - | -
Phospho-threonine phosphatase | H2O + L-Threonine O-3-phosphate <=> Phosphate + L-Threonine | cytosol | - | - | -
Shikimate kinase | ATP + Shikimate => ADP + Shikimate 5-phosphate + H+ | cytosol | - | k141_130_79 | -
Phosphoserine:homoserine phosphotransferase | L-Homoserine + O-Phospho-L-serine => O-Phospho-L-homoserine + L-Serine | cytosol | - | - | -

Genes: k141_134_43, k141_57_23, k141_134_47, k141_82_39, k141_133_87, k141_57_78, k141_144_17, k141_148_26, k141_110_34, k141_110_35, k141_143_143, k141_100_6, k141_16_12, k141_68_25, k141_131_48, k141_131_52, k141_131_47, k141_143_69, k141_110_45, k141_48_13, k141_108_6, k141_57_22, k141_130_79

Subsystem: Amino Acid Metabolism